BiGGr 562_15111: Valine, leucine, and isoleucine metabolism
Organism: Escherichia coli (genome 562.15111)
16 reactions and 16 genes.
The model file names no subsystems; reactions are grouped by the subsystem or pathway that their identifiers have in BiGG, VMH, KEGG or MetaCyc, so a group may be only a fragment of its pathway.

1. 3-isopropylmalate dehydrogenase (IPMD), EC 1.1.1.85
   (2R,3S)-3-isopropylmalate(2-) + NAD(1-) → (2S)-2-isopropyl-3-oxosuccinate(2-) + hydron + NADH(2-)  (cytosol)
   Genes: MPCEIHND_02464 or MPCEIHND_04231

2. 2-Oxo-4-methyl-3-carboxypentanoate decarboxylation (OMCDC), EC 1.1.1.85
   (2S)-2-isopropyl-3-oxosuccinate(2-) + hydron → 4-methyl-2-oxopentanoate + CO2  (cytosol)
   Genes: none (spontaneous)

3. leucine transaminase (irreversible) (LEUTAi), EC 2.6.1.42, 2.6.1.6, 2.6.1.67
   4-methyl-2-oxopentanoate + L-glutamate(1-) → 2-oxoglutarate(2-) + L-leucine zwitterion  (cytosol)
   Genes: MPCEIHND_01787 or MPCEIHND_02073

4. isoleucine transaminase (ILETA), EC 2.6.1.42
   2-oxoglutarate(2-) + L-isoleucine zwitterion ⇌ (S)-3-methyl-2-oxovalerate + L-glutamate(1-)  (cytosol)
   Genes: MPCEIHND_01787

5. valine transaminase (VALTA), EC 2.6.1.42, 2.6.1.6
   2-oxoglutarate(2-) + L-valine zwitterion ⇌ 3-methyl-2-oxobutanoate + L-glutamate(1-)  (cytosol)
   Genes: MPCEIHND_01787

6. 2-isopropylmalate synthase (IPPS), EC 2.3.3.13
   3-methyl-2-oxobutanoate + acetyl-CoA(4-) + H2O → (2S)-2-isopropylmalate(2-) + coenzyme A(4-) + hydron  (cytosol)
   Genes: MPCEIHND_02465

7. 2-isopropylmalate hydratase (IPPMIb), EC 4.2.1.33
   2-isopropylmaleate(2-) + H2O ⇌ (2S)-2-isopropylmalate(2-)  (cytosol)
   Genes: MPCEIHND_02462 and MPCEIHND_02463

8. 2-aceto-2-hydroxybutanoate synthase (ACHBS), EC 2.2.1.6
   2-oxobutanoate + hydron + pyruvate → (S)-2-acetyl-2-hydroxybutanoate + CO2  (cytosol)
   Genes: (MPCEIHND_01695 and MPCEIHND_01696) or (MPCEIHND_02467 and MPCEIHND_02468)

9. ketol-acid reductoisomerase (2-Acetolactate) (KARA2), EC 1.1.1.86
   (S)-2-acetyl-2-hydroxybutanoate + hydron + NADPH(4-) ⇌ (2R,3R)-2,3-dihydroxy-3-methylpentanoate + NADP(3-)  (cytosol)
   Genes: MPCEIHND_01791

10. Dihydroxy-acid dehydratase (2,3-dihydroxy-3-methylpentanoate) (DHAD2), EC 4.2.1.9
   (2R,3R)-2,3-dihydroxy-3-methylpentanoate → (S)-3-methyl-2-oxovalerate + H2O  (cytosol)
   Genes: MPCEIHND_01788

11. ketol-acid reductoisomerase (2,3-dihydroxy-3-methylbutanoate) (KARA1), EC 1.1.1.383, 1.1.1.86
   (R)-2,3-dihydroxy-3-methylbutanoate + NADP(3-) ⇌ (2S)-2-hydroxy-2-methyl-3-oxobutanoate + hydron + NADPH(4-)  (cytosol)
   Genes: MPCEIHND_01791

12. acetolactate synthase (ACLS), EC 2.2.1.6
   hydron + 2 pyruvate → (2S)-2-hydroxy-2-methyl-3-oxobutanoate + CO2  (cytosol)
   Genes: (MPCEIHND_02467 and MPCEIHND_02468) or (MPCEIHND_01695 and MPCEIHND_01696)

13. Valine-pyruvate aminotransferase (VPAMTr), EC 2.6.1.66
   3-methyl-2-oxobutanoate + L-alanine ⇌ pyruvate + L-valine zwitterion  (cytosol)
   Genes: MPCEIHND_01595

14. dihydroxy-acid dehydratase (2,3-dihydroxy-3-methylbutanoate) (DHAD1), EC 4.2.1.9
   (R)-2,3-dihydroxy-3-methylbutanoate → 3-methyl-2-oxobutanoate + H2O  (cytosol)
   Genes: MPCEIHND_01788

15. 3-isopropylmalate dehydratase (IPPMIa), EC 4.2.1.33
   (2R,3S)-3-isopropylmalate(2-) ⇌ 2-isopropylmaleate(2-) + H2O  (cytosol)
   Genes: MPCEIHND_02462 and MPCEIHND_02463

16. L-threonine deaminase (THRD_L), EC 4.3.1.19
   L-threonine zwitterion → 2-oxobutanoate + ammonium  (cytosol)
   Genes: MPCEIHND_01789 or MPCEIHND_01136